Citric Acid Cycle in an organism or community that the file does not name
Subsystem of SRR9205836.asm1 (Gibbons-Lab/2021_microbiome_course_data), a genome-scale metabolic model of an organism or community that the file does not name. It holds 16 reactions and 21 genes.
The model file names no subsystems; reactions are grouped by the subsystem or pathway that their identifiers have in BiGG, VMH, KEGG or MetaCyc, so a group may be only a fragment of its pathway.

1. Oxoglutarate dehydrogenase (dihydrolipoamide S-succinyltransferase) (AKGDb), EC 2.3.1.61
   CoA + S Succinyldihydrolipoamide -> Dihydrolipoamide + Succinyl-CoA  (cytosol)
   Genes: k141_27_68

2. Succinyl-CoA synthetase (ADP-forming) (SUCOAS), EC 6.2.1.5
   ATP + CoA + Succinate <-> ADP + Phosphate + Succinyl-CoA  (cytosol)
   Genes: k141_12_11 or (k141_41_605 and k141_41_606)

3. FRD, EC 1.3.5.1
   FADH2 + Fumarate -> FAD + Succinate  (cytosol)
   Genes: k141_12_15

4. Fumarate reductase (FRD2)
   Fumarate + Menaquinol 8 -> Menaquinone 8 + Succinate  (cytosol)
   Genes: k141_12_15 or k141_12_72

5. Fumarate reductase (FRD3), EC 1.3.99.1
   2-Demethylmenaquinol 8 + Fumarate -> 2-Demethylmenaquinone 8 + Succinate  (cytosol)
   Genes: k141_12_15 or k141_12_72

6. Fumarase (FUM), EC 4.2.1.2
   Fumarate + H2O <-> L-Malate  (cytosol)
   Genes: k141_19_53 or k141_44_459

7. Malate dehydrogenase (MDH), EC 1.1.1.299, 1.1.1.37
   L-Malate + NAD+ <-> H+ + NADH + Oxaloacetate  (cytosol)
   Genes: k141_48_147

8. Citrate synthase (CS), EC 2.3.3.1, 2.3.3.16, 2.3.3.3
   Acetyl-CoA + H2O + Oxaloacetate -> Citrate + CoA + H+  (cytosol)
   Genes: k141_60_286

9. Aconitate hydratase (ACONT), EC 4.2.1.3
   Citrate <-> Isocitrate  (cytosol)
   Genes: k141_60_288 or (k141_43_94 and k141_43_96)

10. Aconitase (half-reaction B, Isocitrate hydro-lyase) (ACONTb), EC 4.2.1.3
   Cis-Aconitate + H2O <-> Isocitrate  (cytosol)
   Genes: k141_60_288

11. Isocitrate dehydrogenase (NADP) (ICDHyr), EC 1.1.1.42
   Isocitrate + NADP+ <-> 2-Oxoglutarate + CO2 + NADPH  (cytosol)
   Genes: k141_60_287

12. 2-Oxogluterate dehydrogenase (AKGDH), EC 1.2.1.52, 1.2.4.2, 1.8.1.4, 2.3.1.61
   2-Oxoglutarate + CoA + NAD+ -> CO2 + NADH + Succinyl-CoA  (cytosol)
   Genes: k141_12_13 or k141_27_66 or k141_9_21 or (k141_12_13 and k141_27_66) or (k141_12_13 and k141_27_68) or (k141_27_66 and k141_27_68)

13. MNXR84838 (KGD2)
   2-Oxoglutarate + CoA + 2 Oxidized ferredoxin -> CO2 + 2 Reduced ferredoxin + H+ + Succinyl-CoA  (cytosol)
   Genes: k141_11_72 and k141_11_73

14. 2 oxoglutarate decarboxylase (OXGDC), EC 4.1.1.71
   2-Oxoglutarate + H+ -> CO2 + Succinic semialdehyde  (cytosol)
   Genes: k141_43_42 or k141_9_138

15. Aconitase (half-reaction A, Citrate hydro-lyase) (ACONTa), EC 4.2.1.3
   Citrate <-> Cis-Aconitate + H2O  (cytosol)
   Genes: k141_60_288

16. Succinate dehydrogenase (SUCD1), EC 1.3.5.1
   FADH2 + Fumarate -> FAD + Succinate  (cytosol)
   Genes: k141_12_15 or k141_12_72